# Biosynthesis of nucleotide sugars - Francisella tularensis subsp. tularensis NE061598
KEGG pathway ftr01250
Organism: Francisella tularensis subsp. tularensis NE061598 (Prokaryotes > Bacteria > other Gammaproteobacteria > Francisella)
Derived from the reference map by orthology, which does not show that the pathway is active here.
Class: Pathway map

## UDP-MurNAc biosynthesis, Fru-6P => UDP-MurNAc (module M00995, complete in this genome)
Step 1: D-Fructose 6-phosphate => D-Glucosamine 6-phosphate. L-Glutamine + D-Fructose 6-phosphate <=> L-Glutamate + D-Glucosamine 6-phosphate (R00768, EC 2.6.1.16). Catalysed by glutamine---fructose-6-phosphate transaminase (isomerizing): NE061598_02170, NE061598_03415.
Step 2: D-Glucosamine 6-phosphate => alpha-D-Glucosamine 1-phosphate. alpha-D-Glucosamine 1-phosphate <=> D-Glucosamine 6-phosphate (R02060, EC 5.4.2.10). Catalysed by phosphoglucosamine mutase: NE061598_00430.
Step 3: alpha-D-Glucosamine 1-phosphate => N-Acetyl-alpha-D-glucosamine 1-phosphate. Acetyl-CoA + alpha-D-Glucosamine 1-phosphate <=> CoA + N-Acetyl-alpha-D-glucosamine 1-phosphate (R05332, EC 2.3.1.157). Catalysed by bifunctional UDP-N-acetylglucosamine pyrophosphorylase / glucosamine-1-phosphate N-acetyltransferase: NE061598_02165.
Step 4: N-Acetyl-alpha-D-glucosamine 1-phosphate => UDP-N-acetyl-alpha-D-glucosamine. UTP + N-Acetyl-alpha-D-glucosamine 1-phosphate <=> Diphosphate + UDP-N-acetyl-alpha-D-glucosamine (R00416, EC 2.7.7.23). Catalysed by bifunctional UDP-N-acetylglucosamine pyrophosphorylase / glucosamine-1-phosphate N-acetyltransferase: NE061598_02165.
Step 5: UDP-N-acetyl-alpha-D-glucosamine => UDP-N-acetyl-3-(1-carboxyvinyl)-D-glucosamine. Phosphoenolpyruvate + UDP-N-acetyl-alpha-D-glucosamine <=> UDP-N-acetyl-3-(1-carboxyvinyl)-D-glucosamine + Orthophosphate (R00660, EC 2.5.1.7). Catalysed by UDP-N-acetylglucosamine 1-carboxyvinyltransferase: NE061598_09685.
Step 6: UDP-N-acetyl-3-(1-carboxyvinyl)-D-glucosamine => UDP-N-acetylmuramate. UDP-N-acetylmuramate + NAD+ <=> UDP-N-acetyl-3-(1-carboxyvinyl)-D-glucosamine + NADH + H+ (R03191, EC 1.3.1.98). Catalysed by UDP-N-acetylmuramate dehydrogenase: NE061598_09680. Alternatively: UDP-N-acetylmuramate + NADP+ <=> UDP-N-acetyl-3-(1-carboxyvinyl)-D-glucosamine + NADPH + H+ (R03192, EC 1.3.1.98). Catalysed by UDP-N-acetylmuramate dehydrogenase: NE061598_09680.

## CMP-KDO biosynthesis, ribulose-5P => CMP-KDO (module M00063, complete in this genome)
Step 1: D-Ribulose 5-phosphate => D-Arabinose 5-phosphate. D-Arabinose 5-phosphate <=> D-Ribulose 5-phosphate (R01530, EC 5.3.1.13). Catalysed by arabinose-5-phosphate isomerase: NE061598_04530.
Step 2: D-Arabinose 5-phosphate => 3-Deoxy-D-manno-octulosonate 8-phosphate. 3-Deoxy-D-manno-octulosonate 8-phosphate + Orthophosphate <=> Phosphoenolpyruvate + D-Arabinose 5-phosphate + H2O (R03254, EC 2.5.1.55). Catalysed by 2-dehydro-3-deoxyphosphooctonate aldolase (KDO 8-P synthase): NE061598_04000.
Step 3: 3-Deoxy-D-manno-octulosonate 8-phosphate => 3-Deoxy-D-manno-octulosonate. 3-Deoxy-D-manno-octulosonate 8-phosphate + H2O <=> 3-Deoxy-D-manno-octulosonate + Orthophosphate (R03350, EC 3.1.3.45). Catalysed by 3-deoxy-D-manno-octulosonate 8-phosphate phosphatase (KDO 8-P phosphatase): NE061598_05885.
Step 4: 3-Deoxy-D-manno-octulosonate => CMP-3-deoxy-D-manno-octulosonate. CTP + 3-Deoxy-D-manno-octulosonate <=> Diphosphate + CMP-3-deoxy-D-manno-octulosonate (R03351, EC 2.7.7.38). Catalysed by 3-deoxy-manno-octulosonate cytidylyltransferase (CMP-KDO synthetase): NE061598_08255.

## UDP-GalNAcA biosynthesis, UDP-GlcNAc => UDP-GalNAcA (module M01036, complete in this genome)
Step 1: UDP-N-acetyl-alpha-D-glucosamine => UDP-N-acetyl-2-amino-2-deoxy-D-glucuronate. UDP-N-acetyl-alpha-D-glucosamine + 2 NAD+ + H2O <=> UDP-N-acetyl-2-amino-2-deoxy-D-glucuronate + 2 NADH + 2 H+ (R00421, EC 1.1.1.136). Catalysed by UDP-N-acetyl-D-glucosamine/UDP-N-acetyl-D-galactosamine dehydrogenase: NE061598_08155.
Step 2: UDP-N-acetyl-2-amino-2-deoxy-D-glucuronate <=> UDP-N-acetyl-D-galactosaminuronic acid (R08706, EC 5.1.3.45). Catalysed by UDP-N-acetylglucosamine/UDP-N-acetyl-alpha-D-glucosaminouronate 4-epimerase: NE061598_08150.
Step 3: From the substrate of step 1: UDP-N-acetyl-alpha-D-glucosamine <=> UDP-N-acetyl-D-galactosamine (R00418, EC 5.1.3.7). Catalysed by UDP-N-acetylglucosamine/UDP-N-acetyl-alpha-D-glucosaminouronate 4-epimerase: NE061598_08150.
Step 4: UDP-N-acetyl-D-galactosamine => UDP-N-acetyl-D-galactosaminuronic acid. UDP-N-acetyl-D-galactosamine + 2 NAD+ + H2O <=> UDP-N-acetyl-D-galactosaminuronic acid + 2 NADH + 2 H+ (R06894, EC 1.1.1.-). Catalysed by UDP-N-acetyl-D-glucosamine/UDP-N-acetyl-D-galactosamine dehydrogenase: NE061598_08155.

## UDP-Glc biosynthesis, Glc => UDP-Glc (module M00549, complete in this genome)
Step 1: alpha-D-Glucose => alpha-D-Glucose 6-phosphate. ATP + alpha-D-Glucose <=> ADP + alpha-D-Glucose 6-phosphate (R01786, EC 2.7.1.2). Catalysed by glucokinase: NE061598_09635; glucokinase: NE061598_05340.
Step 2: alpha-D-Glucose 6-phosphate => D-Glucose 1-phosphate. D-Glucose 1-phosphate <=> alpha-D-Glucose 6-phosphate (R00959, EC 5.4.2.2). Catalysed by phosphoglucomutase: NE061598_02305.
Step 3: D-Glucose 1-phosphate => UDP-glucose. UTP + D-Glucose 1-phosphate <=> Diphosphate + UDP-glucose (R00289, EC 2.7.7.9). Catalysed by UTP--glucose-1-phosphate uridylyltransferase: NE061598_04345.

## GDP-Man biosynthesis, Fru-6P => GDP-Man (module M01000, complete in this genome)
Step 1: D-Fructose 6-phosphate <=> D-Mannose 6-phosphate. D-Mannose 6-phosphate <=> D-Fructose 6-phosphate (R00772, EC 5.3.1.8). Catalysed by mannose-6-phosphate isomerase: NE061598_05065.
Step 2: D-Mannose 6-phosphate <=> D-Mannose 1-phosphate (R01818, EC 5.4.2.8). Catalysed by phosphomannomutase: NE061598_08075.
Step 3: D-Mannose 1-phosphate => GDP-mannose. GTP + D-Mannose 1-phosphate <=> Diphosphate + GDP-mannose (R00885, EC 2.7.7.13). Catalysed by mannose-1-phosphate guanylyltransferase: NE061598_08080.

## UDP-Gal biosynthesis, Gal => UDP-Gal (module M00554, complete in this genome)
Step 1: alpha-D-Galactose => alpha-D-Galactose 1-phosphate. ATP + alpha-D-Galactose <=> ADP + alpha-D-Galactose 1-phosphate (R01092, EC 2.7.1.6). Catalysed by galactokinase: NE061598_08245.
Step 2: alpha-D-Galactose 1-phosphate => UDP-alpha-D-galactose. UDP-glucose + alpha-D-Galactose 1-phosphate <=> D-Glucose 1-phosphate + UDP-alpha-D-galactose (R00955, EC 2.7.7.12). Catalysed by UDPglucose--hexose-1-phosphate uridylyltransferase: NE061598_08240.

## dTDP-L-Rha biosynthesis, Glc-1P => dTDP-L-Rha (module M00793, partly present)
Step 1: D-Glucose 1-phosphate => dTDP-glucose. dTTP + D-Glucose 1-phosphate <=> Diphosphate + dTDP-glucose (R02328, EC 2.7.7.24). Catalysed by glucose-1-phosphate thymidylyltransferase: NE061598_08110.
Step 2: dTDP-glucose => dTDP-4-oxo-6-deoxy-D-glucose. dTDP-glucose <=> dTDP-4-oxo-6-deoxy-D-glucose + H2O (R06513, EC 4.2.1.46). Catalysed by dTDP-glucose 4,6-dehydratase: NE061598_08095.
Step 3: dTDP-4-oxo-6-deoxy-D-glucose => dTDP-4-dehydro-beta-L-rhamnose. Reaction R06514. No gene is listed for this step.
Step 4: dTDP-4-dehydro-beta-L-rhamnose => dTDP-L-rhamnose. Reaction R02777. No gene is listed for this step.

## Further reactions
UDP-N-acetyl-alpha-D-glucosamine => UDP-2-acetamido-4-dehydro-2,6-dideoxyglucose. UDP-N-acetyl-alpha-D-glucosamine <=> UDP-2-acetamido-4-dehydro-2,6-dideoxyglucose + H2O (R10266, EC 4.2.1.135). Catalysed by UDP-N-acetylglucosamine 4,6-dehydratase: NE061598_08175.
Sedoheptulose 7-phosphate <=> D-glycero-beta-D-manno-Heptose 7-phosphate (R05645, EC 5.3.1.28). Catalysed by D-sedoheptulose 7-phosphate isomerase: NE061598_09470.
Sedoheptulose 7-phosphate <=> D-glycero-alpha-D-manno-Heptose 7-phosphate (R09769, EC 5.3.1.28). Catalysed by D-sedoheptulose 7-phosphate isomerase: NE061598_09470.
UDP-glucose <=> UDP-alpha-D-galactose (R00291, EC 5.1.3.2). Catalysed by UDP-glucose 4-epimerase: NE061598_04545.
D-Glucose 1-phosphate => ADP-glucose. ATP + D-Glucose 1-phosphate <=> Diphosphate + ADP-glucose (R00948, EC 2.7.7.27). Catalysed by glucose-1-phosphate adenylyltransferase: NE061598_02310.
alpha-D-Glucose 6-phosphate <=> D-Fructose 6-phosphate (R13199, EC 5.3.1.9). Catalysed by glucose-6-phosphate isomerase: NE061598_09740.
D-Fructose => D-Fructose 6-phosphate. ATP + D-Fructose <=> ADP + D-Fructose 6-phosphate (R00760, EC 2.7.1.4). Catalysed by fructokinase: NE061598_09820.

## Modules complete in this genome
CMP-KDO biosynthesis, ribulose-5P => CMP-KDO (M00063)
UDP-Glc biosynthesis, Glc => UDP-Glc (M00549)
UDP-Gal biosynthesis, Gal => UDP-Gal (M00554)
UDP-GlcNAc biosynthesis, prokaryotes, Fru-6P => UDP-GlcNAc (M00909)
UDP-MurNAc biosynthesis, Fru-6P => UDP-MurNAc (M00995)
UDP-GalNAcA biosynthesis, UDP-GlcNAc => UDP-GalNAcA (M01036)
GDP-Man biosynthesis, Fru-6P => GDP-Man (M01000)
